Valine, leucine and isoleucine biosynthesis in Citrifermentans bemidjiense Bem
Subsystem of KBase model GCF_000020725.1, a genome-scale metabolic model of Citrifermentans bemidjiense Bem. It holds 8 reactions and 6 genes.
The model file names no subsystems; reactions are grouped by the subsystem or pathway that their identifiers have in BiGG, VMH, KEGG or MetaCyc, so a group may be only a fragment of its pathway.

reaction | equation | compartment | EC | gene rule | PMID
acetyl-CoA:3-methyl-2-oxobutanoate C-acetyltransferase (thioester-hydrolysing, carboxymethyl-forming) | H2O + Acetyl-CoA + 3-Methyl-2-oxobutanoate → CoA + H+ + 2-Isopropylmalate | cytosol | 2.3.3.13, 4.1.3.12 | GBEM_RS13685 | -
2-Isopropylmalate hydro-lyase | 2-Isopropylmalate ⇌ H2O + 2-Isopropylmaleate | cytosol | 4.2.1.33 | GBEM_RS13655 or GBEM_RS13660 or (GBEM_RS13660 and GBEM_RS13655) | -
3-Isopropylmalate hydro-lyase | 3-Isopropylmalate ⇌ H2O + 2-Isopropylmaleate | cytosol | 4.2.1.33 | GBEM_RS13655 or GBEM_RS13660 or (GBEM_RS13660 and GBEM_RS13655) | -
(S)-2-Aceto-2-hydroxybutanoate:NADP+ oxidoreductase (isomerizing) | 2-Aceto-2-hydroxybutanoate ⇌ (R)-3-Hydroxy-3-methyl-2-oxopentanoate | cytosol | 1.1.1.86, 5.4.99.3 | GBEM_RS13765 | -
(R)-2,3-Dihydroxy-3-methylpentanoate:NADP+ oxidoreductase (isomerizing) | NADP + 2,3-Dihydroxy-3-methylvalerate ⇌ NADPH + H+ + (R)-3-Hydroxy-3-methyl-2-oxopentanoate | cytosol | 1.1.1.86 | GBEM_RS13765 | -
3-Isopropylmalate:NAD+ oxidoreductase | NAD + 3-Isopropylmalate ⇌ NADH + H+ + 2-isopropyl-3-oxosuccinate | cytosol | 1.1.1.85 | GBEM_RS04515 | -
(R)-2,3-Dihydroxy-3-methylpentanoate hydro-lyase | 2,3-Dihydroxy-3-methylvalerate → H2O + 3MOP | cytosol | 4.2.1.9 | GBEM_RS13710 | -
(R)-2,3-Dihydroxy-3-methylbutanoate:NADP+ oxidoreductase (isomerizing) | NADP + 2,3-Dihydroxy-isovalerate ⇌ NADPH + H+ + 2-Oxo-3-hydroxyisovalerate | cytosol | 1.1.1.86 | GBEM_RS13765 | -